The Consensus Genome-Scale Metabolic Model of Yeast (hongzhonglu/digital_cell_course): Transport [c, p]
Organism: Saccharomyces cerevisiae S288C
28 reactions and 1 gene.

reaction | equation | compartment | EC | gene rule | PMID
r_1111: ADP/ATP transporter | ADP [peroxisome] + ATP [cytoplasm] + H+ [peroxisome] -> ADP [cytoplasm] + ATP [peroxisome] + H+ [cytoplasm] | several | - | ANT1 [YPR128C] | -
r_1116: AMP/ATP transporter | AMP [peroxisome] + ATP [cytoplasm] + H+ [peroxisome] -> AMP [cytoplasm] + ATP [peroxisome] + H+ [cytoplasm] | several | - | ANT1 [YPR128C] | -
r_1610: 4-hydroxy-2-oxoglutarate transport | 4-hydroxy-2-oxoglutarate [cytoplasm] <-> 4-hydroxy-2-oxoglutarate [peroxisome] | several | - | - | -
r_1638: acetylcarnitine transport | O-acetylcarnitine [peroxisome] -> O-acetylcarnitine [cytoplasm] | several | - | - | -
r_1647: AKG transporter, peroxisome | 2-oxoglutarate [cytoplasm] <-> 2-oxoglutarate [peroxisome] | several | - | - | -
r_1659: aspartate-glutamate transporter | L-aspartate [cytoplasm] + L-glutamate [peroxisome] <-> L-aspartate [peroxisome] + L-glutamate [cytoplasm] | several | - | - | -
r_1673: carnitine transport | (R)-carnitine [cytoplasm] -> (R)-carnitine [peroxisome] | several | - | - | -
r_1674: carnitine-acetylcarnitine carrier | (R)-carnitine [cytoplasm] + O-acetylcarnitine [peroxisome] -> (R)-carnitine [peroxisome] + O-acetylcarnitine [cytoplasm] | several | - | - | -
r_1695: CO2 transport | CO2 [cytoplasm] <-> CO2 [peroxisome] | several | - | - | -
r_1700: coenzyme A transport | CoA [peroxisome] <-> CoA [cytoplasm] | several | - | - | -
r_1747: diphosphate transport | diphosphate [cytoplasm] <-> diphosphate [peroxisome] | several | - | - | -
r_1776: fatty acid transport | octanoate [cytoplasm] <-> octanoate [peroxisome] | several | - | - | -
r_1817: glyoxylate transport | glyoxylate [cytoplasm] <-> glyoxylate [peroxisome] | several | - | - | -
r_1830: H+ diffusion | H+ [cytoplasm] <-> H+ [peroxisome] | several | - | - | -
r_1885: L-erythro-4-hydroxyglutamate transport | erythro-4-hydroxy-L-glutamic acid [cytoplasm] <-> erythro-4-hydroxy-L-glutamic acid [peroxisome] | several | - | - | -
r_1971: NMN transport | NMN [cytoplasm] <-> NMN [peroxisome] | several | - | - | -
r_1980: O2 transport | oxygen [cytoplasm] <-> oxygen [peroxisome] | several | - | - | -
r_1991: oxidized thioredoxin transport | TRX1 disulphide [cytoplasm] <-> TRX1 disulphide [peroxisome] | several | - | - | -
r_2037: reduced thioredoxin transport | TRX1 [cytoplasm] <-> TRX1 [peroxisome] | several | - | - | -
r_2087: tyrosine transport | L-tyrosine [cytoplasm] <-> L-tyrosine [peroxisome] | several | - | - | -
r_2098: water diffusion | H2O [cytoplasm] <-> H2O [peroxisome] | several | - | - | -
r_2229: butyrate (n-C4:0) transport, cytoplasm-peroxisome | butyrate [cytoplasm] <-> butyrate [peroxisome] | several | - | - | -
r_2230: hexanoate (n-C6:0) transport, cytoplasm-peroxisome | hexanoate [cytoplasm] <-> hexanoate [peroxisome] | several | - | - | -
r_4601: 3-(4-hydroxyphenyl)pyruvate transport | 3-(4-hydroxyphenyl)pyruvate [cytoplasm] + H+ [cytoplasm] <-> 3-(4-hydroxyphenyl)pyruvate [peroxisome] + H+ [peroxisome] | several | - | - | -
r_4686: propionate transport, cytosol | propionate [peroxisome] <-> propionate [cytoplasm] | several | - | - | -
r_1688: citrate/isocitrate antiport | citrate [cytoplasm] + isocitrate [peroxisome] <-> citrate [peroxisome] + isocitrate [cytoplasm] | several | - | - | -
r_1689: citrate/malate antiport | (S)-malate [cytoplasm] + citrate [peroxisome] <-> (S)-malate [peroxisome] + citrate [cytoplasm] | several | - | - | -
r_1930: malate/oxaloacetate shuttle | (S)-malate [peroxisome] + oxaloacetate [cytoplasm] <-> (S)-malate [cytoplasm] + oxaloacetate [peroxisome] | several | - | - | -